One subsystem of 4_Group3_ENRICHMENT (AuReMe/MeneVal), a genome-scale metabolic model of an organism or community that the file does not name: 8 reactions and 8 genes.
The model file names no subsystems; reactions are grouped by the subsystem or pathway that their identifiers have in BiGG, VMH, KEGG or MetaCyc, so a group may be only a fragment of its pathway.

1. 2-C-methyl-D-erythritol 4-phosphate cytidylyltransferase
   2-C-methyl-D-erythritol 4-phosphate + CTP + H+ -> diphosphate + 4-(cytidine 5'-diphospho)-2-C-methyl-D-erythritol  (cytosol)
   Genes: c3314

2. 4-diphosphocytidyl-2-C-methyl-D-erythritol kinase
   4-(cytidine 5'-diphospho)-2-C-methyl-D-erythritol + ATP -> 2-phospho-4-(cytidine 5'-diphospho)-2-C-methyl-D-erythritol + H+ + ADP  (cytosol)
   Genes: c1666

3. 2-C-methyl-D-erythritol 2,4-cyclodiphosphate synthase
   2-phospho-4-(cytidine 5'-diphospho)-2-C-methyl-D-erythritol -> CMP + 2-C-methyl-D-erythritol-2,4-cyclodiphosphate  (cytosol)
   Genes: c3313

4. 1-hydroxy-2-methyl-2-(E)-butenyl 4-diphosphate synthase
   a reduced flavodoxin + 2-C-methyl-D-erythritol-2,4-cyclodiphosphate -> an oxidized flavodoxin + H2O + (E)-4-hydroxy-3-methylbut-2-en-1-yl diphosphate + H+  (cytosol)
   Genes: c3037

5. IspH protein
   2 a reduced ferredoxin [iron-sulfur] cluster + (E)-4-hydroxy-3-methylbut-2-en-1-yl diphosphate + 2 H+ -> 2 an oxidized ferredoxin [iron-sulfur] cluster + isopentenyl diphosphate + H2O  (cytosol)
   Genes: (c1049) or (c0033)

6. IspH protein
   2 H+ + 2 a reduced ferredoxin [iron-sulfur] cluster + (E)-4-hydroxy-3-methylbut-2-en-1-yl diphosphate -> H2O + 2 an oxidized ferredoxin [iron-sulfur] cluster + prenyl diphosphate  (cytosol)
   Genes: (c1049) or (c0033)

7. 1-Deoxy-D-xylulose-5-phosphate isomeroreductase
   2-C-methyl-D-erythritol 4-phosphate + NADP+ <-> NADPH + 1-deoxy-D-xylulose 5-phosphate + H+  (cytosol)
   Genes: predicted_UTI89_C0188_vs_AE014075.1;predicted_EC042_0171_vs_AE014075.1;predicted_ECIAI1_0171_vs_AE014075.1;predicted_EcHS_A0175_vs_AE014075.1;predicted_LF82_0535_vs_AE014075.1

8. 1-deoxy-D-xylulose 5-phosphate synthase
   H+ + pyruvate + D-glyceraldehyde 3-phosphate -> CO2 + 1-deoxy-D-xylulose 5-phosphate  (cytosol)
   Genes: c0531

Genes: c1666, c3314, predicted_UTI89_C0188_vs_AE014075.1;predicted_EC042_0171_vs_AE014075.1;predicted_ECIAI1_0171_vs_AE014075.1;predicted_EcHS_A0175_vs_AE014075.1;predicted_LF82_0535_vs_AE014075.1, c0531, c1049, c0033, c3037, c3313

Subsystem: methylerythritol phosphate pathway I